Pyruvate metabolism - Lactiplantibacillus plantarum 16
KEGG pathway lpz00620
Organism: Lactiplantibacillus plantarum 16 (Prokaryotes > Bacteria > Bacilli > Lactiplantibacillus)
Derived from the reference map by orthology, which does not show that the pathway is active here.
Class: Metabolism > Carbohydrate metabolism

## Pyruvate oxidation, pyruvate => acetyl-CoA (module M00307, complete in this genome)
1) Pyruvate + Thiamin diphosphate => 2-(alpha-Hydroxyethyl)thiamine diphosphate. Pyruvate + Thiamin diphosphate <=> 2-(alpha-Hydroxyethyl)thiamine diphosphate + CO2 (R00014, EC 1.2.4.1). Catalysed by pyruvate dehydrogenase E1 component subunit alpha: Lp16_1683; pyruvate dehydrogenase E1 component subunit beta: Lp16_1682.
2) 2-(alpha-Hydroxyethyl)thiamine diphosphate + Enzyme N6-(lipoyl)lysine <=> [Dihydrolipoyllysine-residue acetyltransferase] S-acetyldihydrolipoyllysine + Thiamin diphosphate (R03270, EC 1.2.4.1). Catalysed by pyruvate dehydrogenase E1 component subunit alpha: Lp16_1683; pyruvate dehydrogenase E1 component subunit beta: Lp16_1682.
3) [Dihydrolipoyllysine-residue acetyltransferase] S-acetyldihydrolipoyllysine <=> Acetyl-CoA + Enzyme N6-(dihydrolipoyl)lysine. Acetyl-CoA + Enzyme N6-(dihydrolipoyl)lysine <=> CoA + [Dihydrolipoyllysine-residue acetyltransferase] S-acetyldihydrolipoyllysine (R02569, EC 2.3.1.12). Catalysed by pyruvate dehydrogenase E2 component (dihydrolipoyllysine-residue acetyltransferase): Lp16_1681.
  Alternative to steps 1-3: Pyruvate => Acetyl-CoA. Pyruvate + CoA + NAD+ <=> Acetyl-CoA + CO2 + NADH + H+ (R00209, EC 1.2.1.104). Catalysed by pyruvate dehydrogenase E1 component subunit alpha: Lp16_1683; pyruvate dehydrogenase E1 component subunit beta: Lp16_1682; dihydrolipoyl dehydrogenase: Lp16_1680; pyruvate dehydrogenase E2 component (dihydrolipoyllysine-residue acetyltransferase): Lp16_1681.
4) Enzyme N6-(dihydrolipoyl)lysine <=> Enzyme N6-(lipoyl)lysine. Enzyme N6-(dihydrolipoyl)lysine + NAD+ <=> Enzyme N6-(lipoyl)lysine + NADH + H+ (R07618, EC 1.8.1.4). Catalysed by dihydrolipoyl dehydrogenase: Lp16_1680.

## Phosphate acetyltransferase-acetate kinase pathway, acetyl-CoA => acetate (module M00579, complete in this genome)
1) Acetyl-CoA <=> Acetyl phosphate. Acetyl-CoA + Orthophosphate <=> CoA + Acetyl phosphate (R00230, EC 2.3.1.8). Catalysed by phosphate acetyltransferase: Lp16_0640.
2) Acetyl phosphate <=> Acetate. ATP + Acetate <=> ADP + Acetyl phosphate (R00315, EC 2.7.2.1). Catalysed by acetate kinase: Lp16_0275, Lp16_1759, Lp16_0191.

## Further reactions
  Pyruvate <=> Phosphoenolpyruvate. ATP + Pyruvate + H2O <=> AMP + Phosphoenolpyruvate + Orthophosphate (R00199, EC 2.7.9.2). Catalysed by pyruvate, water dikinase: Lp16_1481.
  Phosphoenolpyruvate => Pyruvate. ATP + Pyruvate <=> ADP + Phosphoenolpyruvate (R00200, EC 2.7.1.40). Catalysed by pyruvate kinase: Lp16_1468.
  Pyruvate => Acetyl phosphate. Pyruvate + Orthophosphate + Oxygen <=> Acetyl phosphate + Hydrogen peroxide + CO2 (R00207, EC 1.2.3.3). Catalysed by pyruvate oxidase: Lp16_0675, Lp16_0677, Lp16_2803, Lp16_2805, Lp16_2075.
  Acetyl phosphate => Acetate. Acetyl phosphate + H2O <=> Acetate + Orthophosphate (R00317, EC 3.6.1.7). Catalysed by acylphosphatase: Lp16_1176.
  Acetyl-CoA + Formate <=> Pyruvate. Acetyl-CoA + Formate <=> CoA + Pyruvate (R00212, EC 2.3.1.54). Catalysed by formate C-acetyltransferase: Lp16_2608.
  (S)-Malate <=> Pyruvate. (S)-Malate + NAD+ <=> Pyruvate + CO2 + NADH + H+ (R00214, EC 1.1.1.38). Catalysed by malate dehydrogenase (oxaloacetate-decarboxylating): Lp16_0888.
  Pyruvate => Oxaloacetate. ATP + Pyruvate + HCO3- <=> ADP + Orthophosphate + Oxaloacetate (R00344, EC 6.4.1.1). Catalysed by pyruvate carboxylase: Lp16_1668.
  Acetyl-CoA => Malonyl-CoA. ATP + Acetyl-CoA + HCO3- <=> ADP + Orthophosphate + Malonyl-CoA (R00742, EC 6.4.1.2). Catalysed by acetyl-CoA carboxylase, biotin carboxylase subunit: Lp16_0512, Lp16_1289; acetyl-CoA carboxylase carboxyl transferase subunit alpha: Lp16_0514, Lp16_1291; acetyl-CoA carboxylase carboxyl transferase subunit beta: Lp16_0513, Lp16_1290; acetyl-CoA carboxylase biotin carboxyl carrier protein: Lp16_0322, Lp16_0511, Lp16_1287.
  (R)-Lactate <=> Pyruvate. (R)-Lactate + NAD+ <=> Pyruvate + NADH + H+ (R00704, EC 1.1.1.28). Catalysed by D-lactate dehydrogenase: Lp16_0697, Lp16_1600.
  Oxaloacetate <=> Phosphoenolpyruvate. ATP + Oxaloacetate <=> ADP + Phosphoenolpyruvate + CO2 (R00341, EC 4.1.1.49). Catalysed by phosphoenolpyruvate carboxykinase (ATP): Lp16_2678.
  Phosphoenolpyruvate => Pyruvate. Nucleoside triphosphate + Pyruvate <=> NDP + Phosphoenolpyruvate (R02320, EC 2.7.1.40). Catalysed by pyruvate kinase: Lp16_1468.
  (S)-Malate <=> Fumarate. (S)-Malate <=> Fumarate + H2O (R01082, EC 4.2.1.2). Catalysed by fumarate hydratase, class II: Lp16_0893.
  (S)-Malate => (S)-Lactate. (S)-Malate <=> (S)-Lactate + CO2 (R11074, EC 4.1.1.101). Catalysed by malolactic enzyme: Lp16_0898.
  (S)-Lactate <=> Pyruvate. (S)-Lactate + NAD+ <=> Pyruvate + NADH + H+ (R00703, EC 1.1.1.27). Catalysed by L-lactate dehydrogenase: Lp16_0885, Lp16_0961, Lp16_0312, Lp16_0467, Lp16_1847.
  (S)-Lactate <=> (R)-Lactate (R01450, EC 5.1.2.1). Catalysed by lactate racemase: Lp16_0097.
  Acetaldehyde <=> Acetyl-CoA. Acetaldehyde + CoA + NAD+ <=> Acetyl-CoA + NADH + H+ (R00228, EC 1.2.1.10). Catalysed by acetaldehyde dehydrogenase / alcohol dehydrogenase: Lp16_2819, Lp16_0292.
  Ethanol <=> Acetaldehyde. Ethanol + NAD+ <=> Acetaldehyde + NADH + H+ (R00754, EC 1.1.1.1). Catalysed by acetaldehyde dehydrogenase / alcohol dehydrogenase: Lp16_2819, Lp16_0292.
  Methylglyoxal => Pyruvate. Methylglyoxal + NAD+ + H2O <=> Pyruvate + NADH + H+ (R00203, EC 1.2.1.22). Catalysed by lactaldehyde dehydrogenase / glycolaldehyde dehydrogenase: Lp16_G005.
  (S)-Lactaldehyde => (S)-Lactate. (S)-Lactaldehyde + NAD+ + H2O <=> (S)-Lactate + NADH + H+ (R01446, EC 1.2.1.22). Catalysed by lactaldehyde dehydrogenase / glycolaldehyde dehydrogenase: Lp16_G005.

## Compounds on the reference map, across all species
Pyruvate; Acetyl-CoA; Acetate; Oxaloacetate; Succinate; Formate; Thiamin diphosphate; Phosphoenolpyruvate; Malonyl-CoA; Acetaldehyde; Fumarate; (S)-Malate; (S)-Lactate; Acetyl phosphate; (R)-Lactate; Acetoacetyl-CoA; (S)-Lactaldehyde; Ethanol; Methylglyoxal; (R)-Lactaldehyde; (R)-2-Hydroxybutane-1,2,4-tricarboxylate; (R)-2-Ethylmalate; alpha-Isopropylmalate; Acetylenedicarboxylate; (R)-S-Lactoylglutathione; 2-Hydroxyethylenedicarboxylate; 2-(alpha-Hydroxyethyl)thiamine diphosphate; Acetyl adenylate; 2-Propylmalate; Enzyme N6-(lipoyl)lysine; Enzyme N6-(dihydrolipoyl)lysine; [Dihydrolipoyllysine-residue acetyltransferase] S-acetyldihydrolipoyllysine

## Modules complete in this genome
  Phosphate acetyltransferase-acetate kinase pathway, acetyl-CoA => acetate (M00579)
  Pyruvate oxidation, pyruvate => acetyl-CoA (M00307)

## Related pathways
  Glycolysis / Gluconeogenesis; Citrate cycle (TCA cycle); Fatty acid biosynthesis; Alanine, aspartate and glutamate metabolism; Glycine, serine and threonine metabolism; Valine, leucine and isoleucine biosynthesis; Lysine biosynthesis; Glyoxylate and dicarboxylate metabolism; Propanoate metabolism; Butanoate metabolism; Nicotinate and nicotinamide metabolism
